Organism: Bos taurus
Category: Metabolic
Propagated by homology from PW027426

Summary
A triglyceride (TG, triacylglycerol, TAG, or triacylglyceride) is an ester derived from glycerol and three fatty acids. Triglycerides are the main constituents of body fat in humans and other animals, as well as vegetable fat. They are also present in the blood to enable the bidirectional transference of adipose fat and blood glucose from the liver, and are a major component of human skin oils (Wikipedia). De novo biosynthesis of triglycerides is also known as the phosphatidic acid pathway, and it is mainly associated with the liver and adipose tissue. All membrane-localized enzymes are coloured dark green in the image. First, dihydroxyacetone phosphate (or glycerone phosphate) from glycolysis is used by the cytosolic enzyme glycerol-3-phosphate dehydrogenase [NAD(+)] to synthesize sn-glycerol 3-phosphate. Second, the mitochondrial outer membrane enzyme glycerol-3-phosphate acyltransferase esterifies an acyl-group to the sn-1 position of sn-glycerol 3-phosphate to form 1-acyl-sn-glycerol 3-phosphate (lysophosphatidic acid or LPA). The next three steps are localized to the endoplasmic reticulum membrane. The enzyme 1-acyl-sn-glycerol-3-phosphate acyltransferase converts LPA into phosphatidic acid (1,2-diacyl-sn-glycerol 3-phosphate) by esterifying an acyl-group to the sn-2 position of the glycerol backbone. Next, magnesium-dependent phosphatidate phosphatase catalyzes the conversion of phosphatidic acid into diacylglycerol. Last, the enzyme diacylglycerol O-acyltransferase synthesizes triacylglycerol from diacylglycerol and a fatty acyl-CoA.

Reactions and transport
1. NADH + Dihydroxyacetone phosphate + Hydrogen Ion => NAD + Glycerol 3-phosphate; catalysed by Glycerol-3-phosphate dehydrogenase [NAD(+)], cytoplasmic (GPD1)
2. Docosanoyl-CoA + Glycerol 3-phosphate => Coenzyme A + LPA(22:0/0:0); catalysed by Dihydroxyacetone phosphate acyltransferase (GNPAT)
3. Transport: LPA(22:0/0:0) [Mitochondrial Outer Membrane] => LPA(22:0/0:0) [Endoplasmic Reticulum Membrane]
4. Stearoyl-CoA + LPA(22:0/0:0) => Coenzyme A + PA(22:0/18:0); catalysed by 1-acyl-sn-glycerol-3-phosphate acyltransferase alpha (AGPAT1)
5. Water + PA(22:0/18:0) => DG(22:0/18:0/0:0) + Phosphate; catalysed by Lipin 1 (LPIN1)
6. DG(22:0/18:0/0:0) + Octanoyl-CoA => Coenzyme A + TG(22:0/18:0/8:0); catalysed by Diacylglycerol O-acyltransferase 1 (DGAT1)

Linked pathways
Glycolysis via Dihydroxyacetone phosphate

Proteins
Glycerol-3-phosphate dehydrogenase [NAD(+)], cytoplasmic (GPD1, Q5EA88); Dihydroxyacetone phosphate acyltransferase (GNPAT, A4IF87); Lipin 1 (LPIN1, E1BPE8); Diacylglycerol O-acyltransferase 1 (DGAT1, Q8MK44); 1-acyl-sn-glycerol-3-phosphate acyltransferase alpha (AGPAT1, Q95JH2)

Metabolites
Coenzyme A; DG(22:0/18:0/0:0); Dihydroxyacetone phosphate; Docosanoyl-CoA; Glycerol 3-phosphate; Hydrogen Ion; LPA(22:0/0:0); NAD; NADH; Octanoyl-CoA; PA(22:0/18:0); Phosphate; Stearoyl-CoA; TG(22:0/18:0/8:0); Water

References
PMID 8944226

Pathway: De Novo Triacylglycerol Biosynthesis TG(22:0/18:0/8:0) (SMP0108432, PW109474)